AGORA2 Cutibacterium acnes HL096PA1: Zeatin biosynthesis
Organism: Cutibacterium acnes HL096PA1
3 reactions and 3 genes.

reaction | equation | compartment | EC | gene rule | PMID
2IPDPIPT: 2-Isopentenyl-diphosphate:ATP delta2-isopentenyltransferase | ATP + Dimethylallyl diphosphate + proton <-> Isopentenyladenosine-5-triphosphate + Diphosphate | cytosol | - | PAGK_RS01565 or WP_002517047.1 | -
ASAL: O-Acetyl-L-serine acetate-lyase (adding N6-substituted adenine) | O-Acetyl-L-serine + trans-Zeatin <-> Acetate + proton + Lupinate | cytosol | - | WP_002515322.1 | -
IPDPIPT: 2-Isopentenyl-diphosphate:ADP delta2-isopentenyltransferase | ADP + Dimethylallyl diphosphate + proton <-> Isopnetenyladenosine-5-diphosphate + Diphosphate | cytosol | - | PAGK_RS01565 or WP_002517047.1 | -

Genes: PAGK_RS01565, WP_002517047.1, WP_002515322.1